Glycolysis / Gluconeogenesis in Francisella tularensis subsp. tularensis
Subsystem of 119856.8 (emmamglass/PATHGENN), a genome-scale metabolic model of Francisella tularensis subsp. tularensis. It holds 25 reactions and 32 genes.
The model file names no subsystems; reactions are grouped by the subsystem or pathway that their identifiers have in BiGG, VMH, KEGG or MetaCyc, so a group may be only a fragment of its pathway.
Identifiers like mars:A8C75_12620 are KEGG genes, often of other species, which seem to stand in for this genome's matching genes.

1. Ethanol:Cytochrome C Oxidoreductase, EC 1.1.2.8
   Ethanol + Pyrroloquinoline-quinone -> Acetaldehyde + PQQH2  (cytosol)
   Genes: mars:A8C75_12620

2. ALCOHOL-DEHYDROG-RXN, EC 1.1.1.1, 1.1.1.71
   NAD + Ethanol <-> NADH + H+ + Acetaldehyde  (cytosol)
   Genes: ftd:AS84_291 or efa:EF0111

3. Aldehyde Dehydrogenase, Putative (Aldh), EC 1.2.1.3, 1.2.1.5
   H2O + NAD + Acetaldehyde <-> NADH + Acetate + 2 H+  (cytosol)
   Genes: ftd:AS84_1566

4. Acetyl-Coa Synthetase, EC 6.2.1.1
   ATP + CoA + Acetate -> Acetyl-CoA + PPi + AMP + H+  (cytosol)
   Genes: tts:Ththe16_1264 or ftn:FTN_0730

5. DIHYDLIPACETRANS-RXN, EC 2.3.1.12
   Dihydrolipoamide + Acetyl-CoA <-> CoA + S-Acetyldihydrolipoamide  (cytosol)
   Genes: ftd:AS84_1012

6. 2-(alpha-Hydroxyethyl)thiamine diphosphate:lipoamide, EC 1.2.4.1
   Lipoamide + 2-Hydroxyethyl-ThPP <-> TPP + S-Acetyldihydrolipoamide  (cytosol)
   Genes: ftd:AS84_1011

7. pyruvate dehydrogenase E1 component alpha subunit, EC 1.2.4.1, 2.2.1.6, 4.1.1.1
   Pyruvate + TPP + H+ -> 2-Hydroxyethyl-ThPP + CO2  (cytosol)
   Genes: ftd:AS84_1011 or ftu:FTT_0642 or ftn:FTN_1042

8. 2-Phospho-D-glycerate 2,3-phosphomutase, EC 5.4.2.1, 5.4.2.11, 5.4.2.12
   3-Phosphoglycerate <-> 2-Phospho-D-glycerate  (cytosol)
   Genes: ftd:AS84_20

9. 14-3-2-protein, EC 4.2.1.11
   2-Phospho-D-glycerate <-> H2O + Phosphoenolpyruvate  (cytosol)
   Genes: ftd:AS84_55

10. ATP:oxaloacetate carboxy-lyase (transphosphorylating), EC 4.1.1.49
   ATP + Oxaloacetate <-> ADP + CO2 + Phosphoenolpyruvate  (cytosol)
   Genes: ftd:AS84_140

11. ATP:pyruvate 2-O-phosphotransferase, EC 2.7.1.40
   ADP + Phosphoenolpyruvate + H+ <-> ATP + Pyruvate  (cytosol)
   Genes: ftu:FTT_1366c

12. Phosphoglucomutase, EC 5.4.2.2, 5.4.2.5
   Glucose-1-phosphate <-> D-glucose-6-phosphate  (cytosol)
   Genes: ftd:AS84_172 or scou:SCORR_v1c07590

13. Glucose-6-Phosphate Isomerase, EC 5.1.3.15, 5.3.1.9
   D-glucose-6-phosphate <-> beta-D-Glucose 6-phosphate  (cytosol)
   Genes: ftd:AS84_5

14. Glucokinase, EC 2.7.1.1, 2.7.1.2
   beta-D-Glucose + ATP <-> beta-D-Glucose 6-phosphate + ADP + H+  (cytosol)
   Genes: ftd:AS84_1730 or ftd:AS84_59 or ftu:FTT_1295c or fty:CH70_1439 or myl:C3E77_01360

15. Glucose-6-Phosphate Isomerase, EC 5.3.1.9
   beta-D-Glucose 6-phosphate <-> D-fructose-6-phosphate  (cytosol)
   Genes: ftd:AS84_5

16. 3-PGK, EC 2.7.2.3
   ATP + 3-Phosphoglycerate <-> ADP + 1,3-Bisphospho-D-glycerate  (cytosol)
   Genes: ftd:AS84_1182

17. 3-phosphoglyceraldehyde dehydrogenase, EC 1.2.1.12, 1.2.1.59
   Glyceraldehyde3-phosphate + NAD + Phosphate <-> 1,3-Bisphospho-D-glycerate + NADH + H+  (cytosol)
   Genes: ftn:FTN_1332

18. Aldose 1-epimerase, EC 5.1.3.3
   D-Glucose <-> beta-D-Glucose  (cytosol)
   Genes: nae:BHE16_05230 or ftd:AS84_1389

19. Enzyme N6-(Dihydrolipoyl)Lysine:Nad+ Oxidoreductase; Dihydrolipoyl Dehydrogenase, EC 1.8.1.4
   Dihydrolipoamide-E + NAD <-> Enzyme N6-(lipoyl)lysine + NADH + H+  (cytosol)
   Genes: ftd:AS84_1013 or strs:SSAL8618_03795

20. 1,6-Diphosphofructose aldolase, EC 4.1.2.13
   1,6-di-O-phosphonato-beta-D-fructofuranose <-> Glycerone-phosphate + Glyceraldehyde3-phosphate  (cytosol)
   Genes: ftn:FTN_1329

21. Triosephosphate Isomerase, EC 5.3.1.1
   Glyceraldehyde3-phosphate <-> Glycerone-phosphate  (cytosol)
   Genes: ftu:FTT_0080

22. Alpha-D-Glucose-1-Phosphate Phosphohydrolase, EC 3.1.3.10
   H2O + Glucose-1-phosphate -> Phosphate + ALPHA-D-GLUCOSE  (cytosol)
   Genes: evi:Echvi_2640

23. ATP:alpha-D-glucose 6-phosphotransferase, EC 2.7.1.1, 2.7.1.2
   ATP + ALPHA-D-GLUCOSE <-> ADP + H+ + 6-O-phosphonato-alpha-D-glucopyranose  (cytosol)
   Genes: ftd:AS84_1730 or ftd:AS84_59 or ftu:FTT_1295c or fty:CH70_1439 or myl:C3E77_01360

24. RXN-6182, EC 5.3.1.9
   6-O-phosphonato-alpha-D-glucopyranose <-> 6-O-phosphonato-beta-D-fructofuranose  (cytosol)
   Genes: ftd:AS84_5

25. D-fructose 1,6-diphosphatase, EC 3.1.3.11
   H2O + 1,6-di-O-phosphonato-beta-D-fructofuranose <-> Phosphate + 6-O-phosphonato-beta-D-fructofuranose  (cytosol)
   Genes: ftu:FTT_1631c

Genes: ftd:AS84_1730, ftd:AS84_59, ftu:FTT_1295c, fty:CH70_1439, myl:C3E77_01360, mars:A8C75_12620, ftd:AS84_20, ftn:FTN_1332, tts:Ththe16_1264, ftn:FTN_0730, ftd:AS84_291, efa:EF0111, ftd:AS84_140, ftu:FTT_1366c, ftd:AS84_172, scou:SCORR_v1c07590, ftd:AS84_1182, ftd:AS84_1011, ftu:FTT_0642, ftn:FTN_1042, ftd:AS84_1012, nae:BHE16_05230, ftd:AS84_1389, ftu:FTT_0080, ftd:AS84_1013, strs:SSAL8618_03795, ftd:AS84_5, ftd:AS84_1566, ftn:FTN_1329, evi:Echvi_2640, ftd:AS84_55, ftu:FTT_1631c